1095771.0 (lanl/friendlyNets): Alanine, aspartate and glutamate metabolism
Organism: Ruminococcus sp. JC304
13 reactions and 24 genes.
The model file names no subsystems; reactions are grouped by the subsystem or pathway that their identifiers have in BiGG, VMH, KEGG or MetaCyc, so a group may be only a fragment of its pathway.

1. L-Aspartic acid:oxygen oxidoreductase (deaminating) (rxn00262_c0), EC 1.4.3.16, 1.4.3.2
   O2 + H2O + L-Aspartate → NH3 + H2O2 + Oxaloacetate  (cytosol)
   Genes: MCR5730100.1 or MCR5730479.1

2. L-Aspartate:2-oxoglutarate aminotransferase (rxn00260_c0), EC 2.6.1.1
   2-Oxoglutarate + L-Aspartate ⇌ L-Glutamate + Oxaloacetate  (cytosol)
   Genes: MCR5730071.1 or MCR5729952.1 or MCR5730311.1 or MCR5730623.1

3. L-glutamine:D-fructose-6-phosphate isomerase (deaminating) (rxn00555_c0), EC 2.6.1.16
   L-Glutamine + D-fructose-6-phosphate ⇌ L-Glutamate + D-Glucosamine phosphate  (cytosol)
   Genes: MCR5729926.1

4. L-Glutamate:ammonia ligase (ADP-forming) (rxn00187_c0), EC 6.3.1.2
   ATP + NH3 + L-Glutamate → ADP + Phosphate + L-Glutamine + H+  (cytosol)
   Genes: MCR5729089.1 or MCR5729506.1 or MCR5729511.1 or MCR5729480.1

5. L-aspartate:L-glutamine amido-ligase (AMP-forming) (rxn00416_c0), EC 6.3.5.4
   L-Glutamine + H2O + ATP + L-Aspartate → L-Asparagine + PPi + AMP + L-Glutamate + 2 H+  (cytosol)
   Genes: MCR5728996.1 or MCR5730366.1 or MCR5731083.1 or MCR5729900.1

6. L-Glutamate:NADP+ oxidoreductase (deaminating) (rxn00184_c0), EC 1.4.1.3, 1.4.1.4
   H2O + NADP + L-Glutamate ⇌ NADPH + NH3 + 2-Oxoglutarate + H+  (cytosol)
   Genes: MCR5729510.1 or MCR5729509.1 or MCR5730235.1

7. L-Glutamate:NADP+ oxidoreductase (transaminating) (rxn00085_c0), EC 1.4.1.13
   NADP + 2 L-Glutamate ⇌ NADPH + 2-Oxoglutarate + L-Glutamine + H+  (cytosol)
   Genes: MCR5729510.1 and (MCR5729509.1 or MCR5730235.1)

8. L-Glutamine amidohydrolase (rxn00189_c0), EC 3.5.1.2, 3.5.1.38, 6.3.5.4
   H2O + L-Glutamine → NH3 + L-Glutamate  (cytosol)
   Genes: MCR5730527.1 or MCR5730528.1

9. L-glutamine:D-fructose-6-phosphate isomerase (deaminating) (rxn15064_c0), EC 2.6.1.16
   L-Glutamine + 6-O-phosphonato-beta-D-fructofuranose → L-Glutamate + D-Glucosamine phosphate  (cytosol)

10. L-Aspartate:ammonia ligase (AMP-forming) (rxn00340_c0), EC 6.3.1.1, 6.3.5.4
   ATP + NH3 + L-Aspartate → PPi + AMP + 2 H+ + L-Asparagine  (cytosol)
   Genes: MCR5731301.1

11. Carbon-dioxide:ammonia ligase (ADP-forming,carbamate-phosphorylating) (rxn00113_c0), EC 6.3.4.16, 6.3.4.16-
   H2O + 2 ATP + CO2 + NH3 → Carbamoylphosphate + 2 ADP + Phosphate + 3 H+  (cytosol)
   Genes: MCR5729507.1

12. L-Citrulline:L-aspartate ligase (AMP-forming) (rxn01434_c0), EC 6.3.4.5
   Citrulline + ATP + L-Aspartate → PPi + AMP + 2 H+ + L-Argininosuccinate  (cytosol)
   Genes: MCR5729036.1

13. 2-(Nomega-L-arginino)succinate arginine-lyase (fumarate-forming) (rxn00802_c0), EC 4.3.2.1
   L-Argininosuccinate ⇌ L-Arginine + Fumarate  (cytosol)
   Genes: MCR5731198.1